One subsystem of B_wexlerae (DriesClose/Validation-PaRMMoSaHN), a genome-scale metabolic model of an organism or community that the file does not name: 5 reactions and 5 genes.

- H2O + 2 ATP + L-Glutamine + H2CO3 => Phosphate + 2 H+ + 2 ADP + L-Glutamate + Carbamoylphosphate in the cytosol. hydrogen-carbonate:L-glutamine amido-ligase (ADP-forming, carbamate-phosphorylating) (EC 6.3.5.5, 2.7.2.9), encoded by KMAKEL_05115 and KMAKEL_05120.
- 2-Oxoglutarate + N2-Succinyl-L-ornithine <=> L-Glutamate + N-Succinyl-L-glutamate 5-semialdehyde in the cytosol. N2-succinyl-L-ornithine:2-oxoglutarate 5-aminotransferase (EC 2.6.1.81), encoded by KMAKEL_05580.
- ATP + L-Aspartate + Citrulline => PPi + 2 H+ + AMP + L-Argininosuccinate in the cytosol. L-Citrulline:L-aspartate ligase (AMP-forming) (EC 6.3.4.5), encoded by KMAKEL_05600.
- L-Argininosuccinate <=> Fumarate + L-Arginine in the cytosol. 2-(Nomega-L-arginino)succinate arginine-lyase (fumarate-forming) (EC 4.3.2.1), encoded by KMAKEL_01325.
- NH3 + 2 ATP + H2CO3 => Phosphate + 2 H+ + 2 ADP + Carbamoylphosphate in the cytosol. rxn07456 (EC 6.3.5.5, 2.7.2.9), encoded by KMAKEL_05115 and KMAKEL_05120.

Subsystem: ARGSYN-SUCC-PWY